m_model (jdtibochab/coralme-models): Sulfur Metabolism
Organism: an organism or community that the file does not name
4 reactions and 2 genes.

1. Sulfate transport via ABC system (periplasm) (SULabcpp), EC 3.6.3.25
   H2O [cytosol] + ATP [cytosol] + Sulfate [periplasm] => Sulfate [cytosol] + H+ [cytosol] + ADP [cytosol] + Phosphate [cytosol]
   Genes: B488_RS00135

2. Sulfate adenylyltransferase (SADT), EC 2.7.7.4
   Sulfate + H+ + ATP => Diphosphate + Adenosine 5'-phosphosulfate  (cytosol)

3. Adenosine 5'-phosphosulfate reductase; (APSR), EC 1.8.4.10
   Adenosine 5'-phosphosulfate + Reduced thioredoxin => Sulfite + 2 H+ + Oxidized thioredoxin + AMP  (cytosol)

4. Thiosulfate transport via ABC system (periplasm) (TSULabcpp), EC 3.6.3.25
   H2O [cytosol] + ATP [cytosol] + Thiosulfate [periplasm] => H+ [cytosol] + ADP [cytosol] + Phosphate [cytosol] + Thiosulfate [cytosol]
   Genes: B488_RS05245

Genes: B488_RS00135, B488_RS05245